A KEGG organism pathway
Organism: Mycolicibacterium smegmatis INHR1 (Prokaryotes > Bacteria > Actinomycetota > Mycolicibacterium)
Derived from the reference map by orthology, which does not show that the pathway is active here.

## Reaction sequence 1
1) D-Fructose 6-phosphate => D-Glucosamine 6-phosphate. L-Glutamine + D-Fructose 6-phosphate <=> L-Glutamate + D-Glucosamine 6-phosphate (R00768, EC 2.6.1.16). Catalysed by glutamine---fructose-6-phosphate transaminase (isomerizing): LI99_02350, LI99_07835, LI99_29600.
2) D-Glucosamine 6-phosphate => alpha-D-Glucosamine 1-phosphate. alpha-D-Glucosamine 1-phosphate <=> D-Glucosamine 6-phosphate (R02060, EC 5.4.2.10). Catalysed by phosphoglucosamine mutase: LI99_07790.
3) alpha-D-Glucosamine 1-phosphate => N-Acetyl-alpha-D-glucosamine 1-phosphate. Acetyl-CoA + alpha-D-Glucosamine 1-phosphate <=> CoA + N-Acetyl-alpha-D-glucosamine 1-phosphate (R05332, EC 2.3.1.157). Catalysed by bifunctional UDP-N-acetylglucosamine pyrophosphorylase / glucosamine-1-phosphate N-acetyltransferase: glmU (LI99_26820).
4) N-Acetyl-alpha-D-glucosamine 1-phosphate => UDP-N-acetyl-alpha-D-glucosamine. UTP + N-Acetyl-alpha-D-glucosamine 1-phosphate <=> Diphosphate + UDP-N-acetyl-alpha-D-glucosamine (R00416, EC 2.7.7.23). Catalysed by bifunctional UDP-N-acetylglucosamine pyrophosphorylase / glucosamine-1-phosphate N-acetyltransferase: glmU.
5) UDP-N-acetyl-alpha-D-glucosamine => UDP-N-acetyl-3-(1-carboxyvinyl)-D-glucosamine. Phosphoenolpyruvate + UDP-N-acetyl-alpha-D-glucosamine <=> UDP-N-acetyl-3-(1-carboxyvinyl)-D-glucosamine + Orthophosphate (R00660, EC 2.5.1.7). Catalysed by UDP-N-acetylglucosamine 1-carboxyvinyltransferase: LI99_24395.
6) UDP-N-acetyl-3-(1-carboxyvinyl)-D-glucosamine => UDP-N-acetylmuramate. UDP-N-acetylmuramate + NAD+ <=> UDP-N-acetyl-3-(1-carboxyvinyl)-D-glucosamine + NADH + H+ (R03191, EC 1.3.1.98). Catalysed by UDP-N-acetylmuramate dehydrogenase: murB (LI99_04610). Alternatively: UDP-N-acetylmuramate + NADP+ <=> UDP-N-acetyl-3-(1-carboxyvinyl)-D-glucosamine + NADPH + H+ (R03192, EC 1.3.1.98). Catalysed by UDP-N-acetylmuramate dehydrogenase: murB.

## Reaction sequence 2
1) alpha-D-Glucose => alpha-D-Glucose 6-phosphate. ATP + alpha-D-Glucose <=> ADP + alpha-D-Glucose 6-phosphate (R01786, EC 2.7.1.2). Catalysed by glucokinase: LI99_06795. Alternatively: Polyphosphate + alpha-D-Glucose <=> Polyphosphate + alpha-D-Glucose 6-phosphate (R02189, EC 2.7.1.63). Catalysed by polyphosphate glucokinase: LI99_13725.
2) alpha-D-Glucose 6-phosphate => D-Glucose 1-phosphate. D-Glucose 1-phosphate <=> alpha-D-Glucose 6-phosphate (R00959, EC 5.4.2.2). Catalysed by phosphoglucomutase: LI99_10640.
3) D-Glucose 1-phosphate => UDP-glucose. UTP + D-Glucose 1-phosphate <=> Diphosphate + UDP-glucose (R00289, EC 2.7.7.9). Catalysed by UTP--glucose-1-phosphate uridylyltransferase: LI99_27045.

## Reaction sequence 3
1) D-Glucose 1-phosphate => dTDP-glucose. dTTP + D-Glucose 1-phosphate <=> Diphosphate + dTDP-glucose (R02328, EC 2.7.7.24). Catalysed by glucose-1-phosphate thymidylyltransferase: LI99_01925, LI99_29585.
2) dTDP-glucose => dTDP-4-oxo-6-deoxy-D-glucose. dTDP-glucose <=> dTDP-4-oxo-6-deoxy-D-glucose + H2O (R06513, EC 4.2.1.46). Catalysed by dTDP-glucose 4,6-dehydratase: LI99_07555.
3) dTDP-4-oxo-6-deoxy-D-glucose <=> dTDP-4-dehydro-beta-L-rhamnose (R06514, EC 5.1.3.13). Catalysed by dTDP-4-dehydrorhamnose 3,5-epimerase: LI99_07550, LI99_29550.
4) dTDP-4-dehydro-beta-L-rhamnose => dTDP-L-rhamnose. dTDP-L-rhamnose + NADP+ <=> dTDP-4-dehydro-beta-L-rhamnose + NADPH + H+ (R02777, EC 1.1.1.133). Catalysed by dTDP-4-dehydrorhamnose reductase: LI99_09100.

## Reaction sequence 4
1) D-Fructose 6-phosphate <=> D-Mannose 6-phosphate. D-Mannose 6-phosphate <=> D-Fructose 6-phosphate (R00772, EC 5.3.1.8). Catalysed by mannose-6-phosphate isomerase: LI99_06835, LI99_09155.
2) D-Mannose 6-phosphate <=> D-Mannose 1-phosphate (R01818, EC 5.4.2.8). Catalysed by phosphomannomutase: LI99_08465, manB (LI99_09145).
3) D-Mannose 1-phosphate => GDP-mannose. GTP + D-Mannose 1-phosphate <=> Diphosphate + GDP-mannose (R00885, EC 2.7.7.13). Catalysed by mannose-1-phosphate guanylyltransferase: LI99_09110.

## Reaction sequence 5
1) UDP-glucose <=> UDP-alpha-D-galactose (R00291, EC 5.1.3.2). Catalysed by UDP-glucose 4-epimerase: LI99_04695, LI99_29595, LI99_30380.
2) UDP-alpha-D-galactose <=> UDP-alpha-D-galactofuranose (R00505, EC 5.4.99.9). Catalysed by UDP-galactopyranose mutase: LI99_31660.

## Further reactions
- Sedoheptulose 7-phosphate <=> D-glycero-beta-D-manno-Heptose 7-phosphate (R05645, EC 5.3.1.28). Catalysed by D-sedoheptulose 7-phosphate isomerase: LI99_13465.
- D-Glucose 1-phosphate => CDP-glucose. CTP + D-Glucose 1-phosphate <=> Diphosphate + CDP-glucose (R00956, EC 2.7.7.33). Catalysed by glucose-1-phosphate cytidylyltransferase: LI99_29565.
- UDP-N-acetyl-alpha-D-glucosamine => UDP-N-acetyl-2-amino-2-deoxy-D-glucuronate. UDP-N-acetyl-alpha-D-glucosamine + 2 NAD+ + H2O <=> UDP-N-acetyl-2-amino-2-deoxy-D-glucuronate + 2 NADH + 2 H+ (R00421, EC 1.1.1.136). Catalysed by UDP-N-acetyl-D-glucosamine dehydrogenase: LI99_02355.
- Sedoheptulose 7-phosphate <=> D-glycero-alpha-D-manno-Heptose 7-phosphate (R09769, EC 5.3.1.28). Catalysed by D-sedoheptulose 7-phosphate isomerase: LI99_13465.
- 1,6-Anhydro-N-acetyl-beta-muramate => N-Acetylmuramic acid 6-phosphate. ATP + 1,6-Anhydro-N-acetyl-beta-muramate + H2O <=> ADP + N-Acetylmuramic acid 6-phosphate (R12755, EC 2.7.1.170). Catalysed by anhydro-N-acetylmuramic acid kinase: LI99_00955.
- UDP-glucose => UDP-glucuronate. UDP-glucose + H2O + 2 NAD+ <=> UDP-glucuronate + 2 NADH + 2 H+ (R00286, EC 1.1.1.22). Catalysed by UDPglucose 6-dehydrogenase: LI99_03375, LI99_29580.
- alpha-D-Galactose => alpha-D-Galactose 1-phosphate. ATP + alpha-D-Galactose <=> ADP + alpha-D-Galactose 1-phosphate (R01092, EC 2.7.1.6). Catalysed by galactokinase: LI99_18360.
- D-Glucose 1-phosphate => ADP-glucose. ATP + D-Glucose 1-phosphate <=> Diphosphate + ADP-glucose (R00948, EC 2.7.7.27). Catalysed by glucose-1-phosphate adenylyltransferase: LI99_25125.
- GDP-mannose => GDP-D-mannuronate. GDP-mannose + H2O + 2 NAD+ <=> GDP-D-mannuronate + 2 NADH + 2 H+ (R00880, EC 1.1.1.132). Catalysed by GDP-mannose 6-dehydrogenase: LI99_29465.
- dTDP-6-deoxy-beta-L-talose <=> dTDP-L-rhamnose (R10279, EC 5.1.3.25). Catalysed by dTDP-L-rhamnose 4-epimerase: LI99_01935, LI99_04910.
- alpha-D-Glucose 6-phosphate <=> D-Fructose 6-phosphate (R13199, EC 5.3.1.9). Catalysed by glucose-6-phosphate isomerase: LI99_27390.
- UDP-L-arabinose <=> UDP-L-arabinofuranose (R09009, EC 5.4.99.9). Catalysed by UDP-galactopyranose mutase: LI99_31660.
- D-Fructose => D-Fructose 6-phosphate. ATP + D-Fructose <=> ADP + D-Fructose 6-phosphate (R00760, EC 2.7.1.4). Catalysed by fructokinase: LI99_27585.

This pathway is Biosynthesis of nucleotide sugars - Mycolicibacterium smegmatis INHR1.
KEGG pathway msn01250
Class: Pathway map

## Modules complete in this genome
- UDP-Glc biosynthesis, Glc => UDP-Glc (M00549)
- dTDP-L-Rha biosynthesis, Glc-1P => dTDP-L-Rha (M00793)
- UDP-GlcNAc biosynthesis, prokaryotes, Fru-6P => UDP-GlcNAc (M00909)
- UDP-MurNAc biosynthesis, Fru-6P => UDP-MurNAc (M00995)
- UDP-Galf biosynthesis, UDP-Glc => UDP-Galf (M01004)
- GDP-Man biosynthesis, Fru-6P => GDP-Man (M01000)
